Pathway: 2-Oxocarboxylic acid metabolism - Weissella viridescens
KEGG pathway wvr01210
Organism: Weissella viridescens (Prokaryotes > Bacteria > Bacilli > Weissella)
Derived from the reference map by orthology, which does not show that the pathway is active here.
Class: Pathway map

Reactions
Pyruvate => (S)-2-Acetolactate. (S)-2-Acetolactate + CO2 <=> 2 Pyruvate (R00226, EC 2.2.1.6). Catalysed by acetolactate synthase I/II/III large subunit: alsS (IE337_01425).
3-Methyl-2-oxobutanoic acid <=> L-Valine. L-Valine + 2-Oxoglutarate <=> 3-Methyl-2-oxobutanoic acid + L-Glutamate (R01214, EC 2.6.1.42). Catalysed by branched-chain amino acid aminotransferase: IE337_07760.
2-Oxobutanoate => (S)-2-Aceto-2-hydroxybutanoate. Pyruvate + 2-Oxobutanoate <=> (S)-2-Aceto-2-hydroxybutanoate + CO2 (R08648, EC 2.2.1.6). Catalysed by acetolactate synthase I/II/III large subunit: alsS.
(S)-3-Methyl-2-oxopentanoic acid <=> L-Isoleucine. L-Isoleucine + 2-Oxoglutarate <=> (S)-3-Methyl-2-oxopentanoic acid + L-Glutamate (R02199, EC 2.6.1.42). Catalysed by branched-chain amino acid aminotransferase: IE337_07760.
L-Aspartate => 4-Phospho-L-aspartate. ATP + L-Aspartate <=> ADP + 4-Phospho-L-aspartate (R00480, EC 2.7.2.4). Catalysed by aspartate kinase: IE337_04540.
4-Phospho-L-aspartate => L-Aspartate 4-semialdehyde. L-Aspartate 4-semialdehyde + Orthophosphate + NADP+ <=> 4-Phospho-L-aspartate + NADPH + H+ (R02291, EC 1.2.1.11). Catalysed by aspartate-semialdehyde dehydrogenase: IE337_04505.
(S)-2-Acetolactate => (R)-Acetoin. (S)-2-Acetolactate <=> (R)-Acetoin + CO2 (R02948, EC 4.1.1.5). Catalysed by acetolactate decarboxylase: budA (IE337_01420).
2-Oxobutanoate <=> (S)-2-Aminobutanoate. (S)-2-Aminobutanoate + 2-Oxoglutarate <=> 2-Oxobutanoate + L-Glutamate (R10991, EC 2.6.1.42). Catalysed by branched-chain amino acid aminotransferase: IE337_07760.
4-Methyl-2-oxopentanoate <=> L-Leucine. L-Leucine + 2-Oxoglutarate <=> 4-Methyl-2-oxopentanoate + L-Glutamate (R01090, EC 2.6.1.42). Catalysed by branched-chain amino acid aminotransferase: IE337_07760.
Links 2-Oxo-5-methylthiopentanoic acid and Homomethionine. 2-Oxo-5-methylthiopentanoic acid + L-Amino acid <=> Homomethionine + 2-Oxo acid (R08622, EC 2.6.1.-). Catalysed by branched-chain amino acid aminotransferase: IE337_07760.
Links 2-Oxo-6-methylthiohexanoic acid and Dihomomethionine. 2-Oxo-6-methylthiohexanoic acid + L-Amino acid <=> Dihomomethionine + 2-Oxo acid (R08626, EC 2.6.1.-). Catalysed by branched-chain amino acid aminotransferase: IE337_07760.
